One subsystem of Model Exported from COBRA Toolbox (hongzhonglu/yeast_GEM_multi_omics_analysis), a genome-scale metabolic model of Saccharomyces cerevisiae S288C: 73 reactions and 7 genes.

reaction | equation | compartment | EC | gene rule | PMID
3-dehydrosphinganine reductase | 3-ketosphinganine + H+ + NADPH => NADP(+) + sphinganine | cytoplasm | - | TSC10 [YBR265W] | -
sphingolipid long chain base kinase (sphinganine) | ATP + sphinganine => ADP + H+ + sphinganine 1-phosphate | cytoplasm | - | LCB5 [YLR260W] or LCB4 [YOR171C] | -
sphinganine phosphate lyase | sphinganine 1-phosphate => hexadecanal + O-phosphoethanolamine | cytoplasm | - | DPL1 [YDR294C] | -
IPS phospholipase C | H2O + mannosylinositol phosphorylceramide A (C24) => ceramide-1 (C24) + mannose-1D-myo-inositol 1-phosphate | cytoplasm | - | ISC1 [YER019W] | -
ceramide-1 hydroxylase (24C) | ceramide-1 (C24) + H+ + NADPH + oxygen => ceramide-2' (C24) + H2O + NADP(+) | cytoplasm | - | SCS7 [YMR272C] | -
IPS phospholipase C | H2O + mannosylinositol phosphorylceramide A (C26) => ceramide-1 (C26) + mannose-1D-myo-inositol 1-phosphate | cytoplasm | - | ISC1 [YER019W] | -
ceramide-1 hydroxylase (26C) | ceramide-1 (C26) + H+ + NADPH + oxygen => ceramide-2' (C26) + H2O + NADP(+) | cytoplasm | - | SCS7 [YMR272C] | -
IPS phospholipase C | H2O + mannosylinositol phosphorylceramide B' (C24) => ceramide-2' (C24) + mannose-1D-myo-inositol 1-phosphate | cytoplasm | - | ISC1 [YER019W] | -
IPS phospholipase C | H2O + mannosylinositol phosphorylceramide B' (C26) => ceramide-2' (C26) + mannose-1D-myo-inositol 1-phosphate | cytoplasm | - | ISC1 [YER019W] | -
IPS phospholipase C | H2O + mannosylinositol phosphorylceramide B (C24) => ceramide-2 (C24) + mannose-1D-myo-inositol 1-phosphate | cytoplasm | - | ISC1 [YER019W] | -
ceramide-3 synthase (24C) | ceramide-2 (C24) + H+ + NADPH + oxygen => ceramide-3 (C24) + H2O + NADP(+) | cytoplasm | - | SCS7 [YMR272C] | -
ceramide-4 synthase (24C) | ceramide-3 (C24) + H+ + NADPH + oxygen => ceramide-4 (C24) + H2O + NADP(+) | cytoplasm | - | SCS7 [YMR272C] | -
IPS phospholipase C | H2O + mannosylinositol phosphorylceramide B (C26) => ceramide-2 (C26) + mannose-1D-myo-inositol 1-phosphate | cytoplasm | - | ISC1 [YER019W] | -
ceramide-3 synthase (26C) | ceramide-2 (C26) + H+ + NADPH + oxygen => ceramide-3 (C26) + H2O + NADP(+) | cytoplasm | - | SCS7 [YMR272C] | -
ceramide-4 synthase (26C) | ceramide-3 (C26) + H+ + NADPH + oxygen => ceramide-4 (C26) + H2O + NADP(+) | cytoplasm | - | SCS7 [YMR272C] | -
IPS phospholipase C | H2O + mannosylinositol phosphorylceramide C (C24) => ceramide-3 (C24) + mannose-1D-myo-inositol 1-phosphate | cytoplasm | - | ISC1 [YER019W] | -
IPS phospholipase C | H2O + mannosylinositol phosphorylceramide C (C26) => ceramide-3 (C26) + mannose-1D-myo-inositol 1-phosphate | cytoplasm | - | ISC1 [YER019W] | -
IPS phospholipase C | H2O + mannosylinositol phosphorylceramide D (C24) => ceramide-4 (C24) + mannose-1D-myo-inositol 1-phosphate | cytoplasm | - | ISC1 [YER019W] | -
IPS phospholipase C | H2O + mannosylinositol phosphorylceramide D (C26) => ceramide-4 (C26) + mannose-1D-myo-inositol 1-phosphate | cytoplasm | - | ISC1 [YER019W] | -
IPS phospholipase C | H2O + inositol phosphomannosylinositol phosphoceramide A (C24) => ceramide-1 (C24) + mannose-(1D-myo-inositol 1-phosphate)2 | cytoplasm | - | ISC1 [YER019W] | -
IPS phospholipase C | H2O + inositol phosphomannosylinositol phosphoceramide A (C26) => ceramide-1 (C26) + mannose-(1D-myo-inositol 1-phosphate)2 | cytoplasm | - | ISC1 [YER019W] | -
IPS phospholipase C | H2O + inositol phosphomannosylinositol phosphoceramide B' (C24) => ceramide-2' (C24) + mannose-(1D-myo-inositol 1-phosphate)2 | cytoplasm | - | ISC1 [YER019W] | -
IPS phospholipase C | H2O + inositol phosphomannosylinositol phosphoceramide B' (C26) => ceramide-2' (C26) + mannose-(1D-myo-inositol 1-phosphate)2 | cytoplasm | - | ISC1 [YER019W] | -
IPS phospholipase C | H2O + inositol phosphomannosylinositol phosphoceramide B (C24) => ceramide-2 (C24) + mannose-(1D-myo-inositol 1-phosphate)2 | cytoplasm | - | ISC1 [YER019W] | -
IPS phospholipase C | H2O + inositol phosphomannosylinositol phosphoceramide B (C26) => ceramide-2 (C26) + mannose-(1D-myo-inositol 1-phosphate)2 | cytoplasm | - | ISC1 [YER019W] | -
IPS phospholipase C | H2O + inositol phosphomannosylinositol phosphoceramide C (C24) => ceramide-3 (C24) + mannose-(1D-myo-inositol 1-phosphate)2 | cytoplasm | - | ISC1 [YER019W] | -
IPS phospholipase C | H2O + inositol phosphomannosylinositol phosphoceramide C (C26) => ceramide-3 (C26) + mannose-(1D-myo-inositol 1-phosphate)2 | cytoplasm | - | ISC1 [YER019W] | -
IPS phospholipase C | H2O + inositol phosphomannosylinositol phosphoceramide D (C24) => ceramide-4 (C24) + mannose-(1D-myo-inositol 1-phosphate)2 | cytoplasm | - | ISC1 [YER019W] | -
IPS phospholipase C | H2O + inositol phosphomannosylinositol phosphoceramide D (C26) => ceramide-4 (C26) + mannose-(1D-myo-inositol 1-phosphate)2 | cytoplasm | - | ISC1 [YER019W] | -
IPS phospholipase C | H2O + inositol-P-ceramide A (C24) => 1D-myo-inositol 3-phosphate + ceramide-1 (C24) + 2 H+ | cytoplasm | - | ISC1 [YER019W] | -
IPS phospholipase C | H2O + inositol-P-ceramide A (C26) => 1D-myo-inositol 3-phosphate + ceramide-1 (C26) + 2 H+ | cytoplasm | - | ISC1 [YER019W] | -
IPS phospholipase C | H2O + inositol-P-ceramide B' (C24) => 1D-myo-inositol 3-phosphate + ceramide-2' (C24) + 2 H+ | cytoplasm | - | ISC1 [YER019W] | -
IPS phospholipase C | H2O + inositol-P-ceramide B' (C26) => 1D-myo-inositol 3-phosphate + ceramide-2' (C26) + 2 H+ | cytoplasm | - | ISC1 [YER019W] | -
IPS phospholipase C | H2O + inositol-P-ceramide B (C24) => 1D-myo-inositol 3-phosphate + ceramide-2 (C24) + 2 H+ | cytoplasm | - | ISC1 [YER019W] | -
IPS phospholipase C | H2O + inositol-P-ceramide B (C26) => 1D-myo-inositol 3-phosphate + ceramide-2 (C26) + 2 H+ | cytoplasm | - | ISC1 [YER019W] | -
IPS phospholipase C | H2O + inositol-P-ceramide C (C24) => 1D-myo-inositol 3-phosphate + ceramide-3 (C24) + 2 H+ | cytoplasm | - | ISC1 [YER019W] | -
IPS phospholipase C | H2O + inositol-P-ceramide C (C26) => 1D-myo-inositol 3-phosphate + ceramide-3 (C26) + 2 H+ | cytoplasm | - | ISC1 [YER019W] | -
IPS phospholipase C | H2O + inositol-P-ceramide D (C24) => 1D-myo-inositol 3-phosphate + ceramide-4 (C24) + 2 H+ | cytoplasm | - | ISC1 [YER019W] | -
IPS phospholipase C | H2O + inositol-P-ceramide D (C26) => 1D-myo-inositol 3-phosphate + ceramide-4 (C26) + 2 H+ | cytoplasm | - | ISC1 [YER019W] | -
IPS phospholipase C | H2O + mannosylinositol phosphorylceramide A (C24) => ceramide-1 (C24) + mannose-1D-myo-inositol 1-phosphate | cytoplasm | - | ISC1 [YER019W] | -
IPS phospholipase C | H2O + mannosylinositol phosphorylceramide A (C26) => ceramide-1 (C26) + mannose-1D-myo-inositol 1-phosphate | cytoplasm | - | ISC1 [YER019W] | -
IPS phospholipase C | H2O + mannosylinositol phosphorylceramide B' (C24) => ceramide-2' (C24) + mannose-1D-myo-inositol 1-phosphate | cytoplasm | - | ISC1 [YER019W] | -
IPS phospholipase C | H2O + mannosylinositol phosphorylceramide B' (C26) => ceramide-2' (C26) + mannose-1D-myo-inositol 1-phosphate | cytoplasm | - | ISC1 [YER019W] | -
IPS phospholipase C | H2O + mannosylinositol phosphorylceramide B (C24) => ceramide-2 (C24) + mannose-1D-myo-inositol 1-phosphate | cytoplasm | - | ISC1 [YER019W] | -
IPS phospholipase C | H2O + mannosylinositol phosphorylceramide B (C26) => ceramide-2 (C26) + mannose-1D-myo-inositol 1-phosphate | cytoplasm | - | ISC1 [YER019W] | -
IPS phospholipase C | H2O + mannosylinositol phosphorylceramide C (C24) => ceramide-3 (C24) + mannose-1D-myo-inositol 1-phosphate | cytoplasm | - | ISC1 [YER019W] | -
IPS phospholipase C | H2O + mannosylinositol phosphorylceramide C (C26) => ceramide-3 (C26) + mannose-1D-myo-inositol 1-phosphate | cytoplasm | - | ISC1 [YER019W] | -
IPS phospholipase C | H2O + mannosylinositol phosphorylceramide D (C24) => ceramide-4 (C24) + mannose-1D-myo-inositol 1-phosphate | cytoplasm | - | ISC1 [YER019W] | -
IPS phospholipase C | H2O + mannosylinositol phosphorylceramide D (C26) => ceramide-4 (C26) + mannose-1D-myo-inositol 1-phosphate | cytoplasm | - | ISC1 [YER019W] | -
IPS phospholipase C | H2O + inositol phosphomannosylinositol phosphoceramide A (C24) => ceramide-1 (C24) + mannose-(1D-myo-inositol 1-phosphate)2 | cytoplasm | - | ISC1 [YER019W] | -
IPS phospholipase C | H2O + inositol phosphomannosylinositol phosphoceramide A (C26) => ceramide-1 (C26) + mannose-(1D-myo-inositol 1-phosphate)2 | cytoplasm | - | ISC1 [YER019W] | -
IPS phospholipase C | H2O + inositol phosphomannosylinositol phosphoceramide B' (C24) => ceramide-2' (C24) + mannose-(1D-myo-inositol 1-phosphate)2 | cytoplasm | - | ISC1 [YER019W] | -
IPS phospholipase C | H2O + inositol phosphomannosylinositol phosphoceramide B' (C26) => ceramide-2' (C26) + mannose-(1D-myo-inositol 1-phosphate)2 | cytoplasm | - | ISC1 [YER019W] | -
IPS phospholipase C | H2O + inositol phosphomannosylinositol phosphoceramide B (C24) => ceramide-2 (C24) + mannose-(1D-myo-inositol 1-phosphate)2 | cytoplasm | - | ISC1 [YER019W] | -
IPS phospholipase C | H2O + inositol phosphomannosylinositol phosphoceramide B (C26) => ceramide-2 (C26) + mannose-(1D-myo-inositol 1-phosphate)2 | cytoplasm | - | ISC1 [YER019W] | -
IPS phospholipase C | H2O + inositol phosphomannosylinositol phosphoceramide C (C24) => ceramide-3 (C24) + mannose-(1D-myo-inositol 1-phosphate)2 | cytoplasm | - | ISC1 [YER019W] | -
IPS phospholipase C | H2O + inositol phosphomannosylinositol phosphoceramide C (C26) => ceramide-3 (C26) + mannose-(1D-myo-inositol 1-phosphate)2 | cytoplasm | - | ISC1 [YER019W] | -
IPS phospholipase C | H2O + inositol phosphomannosylinositol phosphoceramide D (C24) => ceramide-4 (C24) + mannose-(1D-myo-inositol 1-phosphate)2 | cytoplasm | - | ISC1 [YER019W] | -
IPS phospholipase C | H2O + inositol phosphomannosylinositol phosphoceramide D (C26) => ceramide-4 (C26) + mannose-(1D-myo-inositol 1-phosphate)2 | cytoplasm | - | ISC1 [YER019W] | -
IPS phospholipase C | H2O + inositol-P-ceramide A (C24) => 1D-myo-inositol 1-phosphate + ceramide-1 (C24) + 2 H+ | cytoplasm | - | ISC1 [YER019W] | -
IPS phospholipase C | H2O + inositol-P-ceramide A (C26) => 1D-myo-inositol 1-phosphate + ceramide-1 (C26) + 2 H+ | cytoplasm | - | ISC1 [YER019W] | -
IPS phospholipase C | H2O + inositol-P-ceramide B' (C24) => 1D-myo-inositol 1-phosphate + ceramide-2' (C24) + 2 H+ | cytoplasm | - | ISC1 [YER019W] | -
IPS phospholipase C | H2O + inositol-P-ceramide B' (C26) => 1D-myo-inositol 1-phosphate + ceramide-2' (C26) + 2 H+ | cytoplasm | - | ISC1 [YER019W] | -
IPS phospholipase C | H2O + inositol-P-ceramide B (C24) => 1D-myo-inositol 1-phosphate + ceramide-2 (C24) + 2 H+ | cytoplasm | - | ISC1 [YER019W] | -
IPS phospholipase C | H2O + inositol-P-ceramide B (C26) => 1D-myo-inositol 1-phosphate + ceramide-2 (C26) + 2 H+ | cytoplasm | - | ISC1 [YER019W] | -
IPS phospholipase C | H2O + inositol-P-ceramide C (C24) => 1D-myo-inositol 1-phosphate + ceramide-3 (C24) + 2 H+ | cytoplasm | - | ISC1 [YER019W] | -
IPS phospholipase C | H2O + inositol-P-ceramide C (C26) => 1D-myo-inositol 1-phosphate + ceramide-3 (C26) + 2 H+ | cytoplasm | - | ISC1 [YER019W] | -
IPS phospholipase C | H2O + inositol-P-ceramide D (C24) => 1D-myo-inositol 1-phosphate + ceramide-4 (C24) + 2 H+ | cytoplasm | - | ISC1 [YER019W] | -
IPS phospholipase C | H2O + inositol-P-ceramide D (C26) => 1D-myo-inositol 1-phosphate + ceramide-4 (C26) + 2 H+ | cytoplasm | - | ISC1 [YER019W] | -
sphingolipid long chain base kinase (phytosphingosine) | ATP + phytosphingosine => ADP + H+ + phytosphingosine 1-phosphate | cytoplasm | - | LCB5 [YLR260W] or LCB4 [YOR171C] | -
Phytosphingosine phosphate lyase | phytosphingosine 1-phosphate => 2-hydroxyhexadecanal + O-phosphoethanolamine | cytoplasm | - | DPL1 [YDR294C] | -
2-Propyn-1-al:NAD+ oxidoreductase | H2O + NAD + 2-Propynal <=> 2 H+ + NADH + Propynoate | cytoplasm | - | HFD1 [YMR110C] | -
3alpha,7alpha-Dihydroxy-5beta-cholestan-26-al:NAD+ oxidoreductase | H2O + NAD + 3alpha,7alpha-Dihydroxy-5beta-cholestan-26-al <=> 2 H+ + NADH + 3alpha,7alpha-Dihydroxy-5beta-cholestanate | cytoplasm | - | HFD1 [YMR110C] | -

Genes: TSC10, SCS7, ISC1, DPL1, LCB5, LCB4, HFD1

Subsystem: Sphingolipid metabolism